Pathway: Terpenoid backbone biosynthesis - Lactobacillus johnsonii NCC 533
KEGG pathway ljo00900
Organism: Lactobacillus johnsonii NCC 533 (Prokaryotes > Bacteria > Bacilli > Lactobacillus)
Genes are placed on KEGG's reference pathway by orthology. The organism may not use every step.
Class: Metabolism > Metabolism of terpenoids and polyketides

Terpenoids, also known as isoprenoids, are a large class of natural products consisting of isoprene (C5) units. There are two biosynthetic pathways, the mevalonate pathway and the non-mevalonate pathway or the MEP/DOXP pathway, for the terpenoid building blocks: isopentenyl diphosphate (IPP) and dimethylallyl diphosphate (DMAPP). The action of prenyltransferases then generates higher-order building blocks: geranyl diphosphate (GPP), farsenyl diphosphate (FPP), and geranylgeranyl diphosphate (GGPP), which are the precursors of monoterpenoids (C10), sesquiterpenoids (C15), and diterpenoids (C20), respectively. Condensation of these building blocks gives rise to the precursors of sterols (C30) and carotenoids (C40). The MEP/DOXP pathway is absent in higher animals and fungi, but in green plants the MEP/DOXP and mevalonate pathways co-exist in separate cellular compartments. The MEP/DOXP pathway, operating in the plastids, is responsible for the formation of essential oil monoterpenes and linalyl acetate, some sesquiterpenes, diterpenes, and carotenoids and phytol. The mevalonate pathway, operating in the cytosol, gives rise to triterpenes, sterols, and most sesquiterpenes.

[C10-C20 isoprenoid biosynthesis, bacteria (module M00364, complete in this genome)]
Step 1: Dimethylallyl diphosphate + Isopentenyl diphosphate => Geranyl diphosphate. Dimethylallyl diphosphate + Isopentenyl diphosphate <=> Diphosphate + Geranyl diphosphate (R01658, EC 2.5.1.1). Catalysed by geranylgeranyl diphosphate synthase, type II: LJ_1547.
Step 2: Geranyl diphosphate + Isopentenyl diphosphate => trans,trans-Farnesyl diphosphate. Geranyl diphosphate + Isopentenyl diphosphate <=> Diphosphate + trans,trans-Farnesyl diphosphate (R02003, EC 2.5.1.10). Catalysed by geranylgeranyl diphosphate synthase, type II: LJ_1547.
Step 3: trans,trans-Farnesyl diphosphate + Isopentenyl diphosphate => Geranylgeranyl diphosphate. trans,trans-Farnesyl diphosphate + Isopentenyl diphosphate <=> Diphosphate + Geranylgeranyl diphosphate (R02061, EC 2.5.1.29). Catalysed by geranylgeranyl diphosphate synthase, type II: LJ_1547.

[C5 isoprenoid biosynthesis, mevalonate pathway (module M00095, partly present)]
Step 1: Acetyl-CoA <=> Acetoacetyl-CoA. 2 Acetyl-CoA <=> CoA + Acetoacetyl-CoA (R00238, EC 2.3.1.9). Catalysed by acetyl-CoA C-acetyltransferase: LJ_1609.
Step 2: Acetoacetyl-CoA + Acetyl-CoA => (S)-3-Hydroxy-3-methylglutaryl-CoA. (S)-3-Hydroxy-3-methylglutaryl-CoA + CoA <=> Acetyl-CoA + H2O + Acetoacetyl-CoA (R01978, EC 2.3.3.10). Catalysed by hydroxymethylglutaryl-CoA synthase: LJ_1607.
Step 3: (S)-3-Hydroxy-3-methylglutaryl-CoA => (R)-Mevalonate. Reaction R02082. No gene is listed for this step.
Step 4: (R)-Mevalonate => (R)-5-Phosphomevalonate. ATP + (R)-Mevalonate <=> ADP + (R)-5-Phosphomevalonate (R02245, EC 2.7.1.36). Catalysed by mevalonate kinase: LJ_1205.
Step 5: (R)-5-Phosphomevalonate => (R)-5-Diphosphomevalonate. ATP + (R)-5-Phosphomevalonate <=> ADP + (R)-5-Diphosphomevalonate (R03245, EC 2.7.4.2). Catalysed by phosphomevalonate kinase: LJ_1207.
Step 6: (R)-5-Diphosphomevalonate => Isopentenyl diphosphate. ATP + (R)-5-Diphosphomevalonate <=> ADP + Orthophosphate + Isopentenyl diphosphate + CO2 (R01121, EC 4.1.1.33). Catalysed by diphosphomevalonate decarboxylase: LJ_1206.
Step 7: Isopentenyl diphosphate <=> Dimethylallyl diphosphate (R01123, EC 5.3.3.2). Catalysed by isopentenyl-diphosphate Delta-isomerase: LJ_1208.

[Further reactions]
* (S)-3-Hydroxy-3-methylglutaryl-CoA <=> (R)-Mevalonate. (R)-Mevalonate + CoA + 2 NAD+ <=> (S)-3-Hydroxy-3-methylglutaryl-CoA + 2 NADH + 2 H+ (R02081, EC 1.1.1.88). Catalysed by hydroxymethylglutaryl-CoA reductase: LJ_1608.
* D-Glyceraldehyde 3-phosphate + Pyruvate <=> 1-Deoxy-D-xylulose 5-phosphate. Pyruvate + D-Glyceraldehyde 3-phosphate <=> 1-Deoxy-D-xylulose 5-phosphate + CO2 (R05636, EC 2.2.1.7). Catalysed by 1-deoxy-D-xylulose-5-phosphate synthase: LJ_0406.
* trans,trans-Farnesyl diphosphate => di-trans,poly-cis-Undecaprenyl diphosphate. trans,trans-Farnesyl diphosphate + 8 Isopentenyl diphosphate <=> di-trans,poly-cis-Undecaprenyl diphosphate + 8 Diphosphate (R06447, EC 2.5.1.31). Catalysed by undecaprenyl diphosphate synthase: LJ_1496.

[Compounds on the reference map, across all species]
Pyruvate; Acetyl-CoA; D-Glyceraldehyde 3-phosphate; Isopentenyl diphosphate; Dimethylallyl diphosphate; Acetoacetyl-CoA; Geranyl diphosphate; Geranylgeranyl diphosphate; (S)-3-Hydroxy-3-methylglutaryl-CoA; (R)-Mevalonate; trans,trans-Farnesyl diphosphate; (R)-5-Phosphomevalonate; (2E,6E)-Farnesol; (R)-5-Diphosphomevalonate; all-trans-Hexaprenyl diphosphate; cis-1,4-Polyisoprene; 2-trans,6-trans-Farnesal; all-trans-Nonaprenyl diphosphate; all-trans-Octaprenyl diphosphate; all-trans-Heptaprenyl diphosphate; all-trans-Pentaprenyl diphosphate; Protein C-terminal S-farnesyl-L-cysteine; di-trans,poly-cis-Undecaprenyl diphosphate; Protein C-terminal S-farnesyl-L-cysteine methyl ester; Phytyl diphosphate; ditrans,polycis-Polyprenyl diphosphate; Polyprenol; 2-C-Methyl-D-erythritol 4-phosphate; 4-(Cytidine 5'-diphospho)-2-C-methyl-D-erythritol; 2-Phospho-4-(cytidine 5'-diphospho)-2-C-methyl-D-erythritol; 1-Deoxy-D-xylulose 5-phosphate; 2-C-Methyl-D-erythritol 2,4-cyclodiphosphate; 1-Hydroxy-2-methyl-2-butenyl 4-diphosphate; Isoprene; 2-cis,6-trans-Farnesyl diphosphate; all-trans-Decaprenyl diphosphate; trans,octacis-Decaprenyl diphosphate; Farnesylcysteine; 2-cis,6-cis-Farnesyl diphosphate; tritrans,heptacis-Undecaprenyl diphosphate; trans,polycis-Polyprenyl diphosphate; S-Farnesyl protein; trans,trans-Farnesyl phosphate; Isopentenyl phosphate; (R)-Mevalonate 3-phosphate; (R)-Mevalonate 3,5-bisphosphate; trans-Anhydromevalonate 5-phosphate

[Modules complete in this genome]
* C10-C20 isoprenoid biosynthesis, bacteria (M00364)

[Related pathways]
* Glycolysis / Gluconeogenesis; Ubiquinone and other terpenoid-quinone biosynthesis; Cysteine and methionine metabolism
